Cardiolipin Biosynthesis CL(18:2(9Z,11Z)/16:1(9Z)/18:2(9Z,12Z)/18:2(9Z,12Z)) (SMP0216474)

Organism: Homo sapiens
Category: Metabolite Pathway / Metabolic

Summary
Cardiolipin (CL) is an important component of the inner mitochondrial membrane where it constitutes about 20% of the total lipid composition. It is essential for the optimal function of numerous enzymes that are involved in mitochondrial energy metabolism (Wikipedia). Cardiolipin biosynthesis occurs mainly in the mitochondria, but there also exists an alternative synthesis route for CDP-diacylglycerol that takes place in the endoplasmic reticulum. This second route may supplement this pathway. All membrane-localized enzymes are coloured dark green in the image. First, dihydroxyacetone phosphate (or glycerone phosphate) from glycolysis is used by the cytosolic enzyme glycerol-3-phosphate dehydrogenase [NAD(+)] to synthesize sn-glycerol 3-phosphate. Second, the mitochondrial outer membrane enzyme glycerol-3-phosphate acyltransferase esterifies an acyl-group to the sn-1 position of sn-glycerol 3-phosphate to form 1-acyl-sn-glycerol 3-phosphate (lysophosphatidic acid or LPA). Third, the enzyme 1-acyl-sn-glycerol-3-phosphate acyltransferase converts LPA into phosphatidic acid (PA or 1,2-diacyl-sn-glycerol 3-phosphate) by esterifying an acyl-group to the sn-2 position of the glycerol backbone. PA is then transferred to the inner mitochondrial membrane to continue cardiolipin synthesis. Fourth, magnesium-dependent phosphatidate cytidylyltransferase catalyzes the conversion of PA into CDP-diacylglycerol. Fifth, CDP-diacylglycerol--glycerol-3-phosphate 3-phosphatidyltransferase synthesizes phosphatidylglycerophosphate (PGP). Sixth, phosphatidylglycerophosphatase and protein-tyrosine phosphatase dephosphorylates PGP to form phosphatidylglycerol (PG). Last, cardiolipin synthase catalyzes the synthesis of cardiolipin by transferring a phosphatidyl group from a second CDP-diacylglycerol to PG. It requires a divalent metal cation cofactor.

Reactions among these elements
1. Dihydroxyacetone phosphate + NADH => Glycerol 3-phosphate + NAD; catalyst: Glycerol-3-phosphate dehydrogenase [NAD(+)], cytoplasmic (GPD1)

Proteins
Glycerol-3-phosphate dehydrogenase [NAD(+)], cytoplasmic (GPD1, P21695); 1-Acyl-sn-glycerol-3-phosphate acyltransferase epsilon (AGPAT5, Q9NUQ2); Phosphatidate cytidylyltransferase 2 (CDS2, O95674); CDP-diacylglycerol--glycerol-3-phosphate 3-phosphatidyltransferase, mitochondrial (PGS1, Q32NB8); Phosphatidylglycerophosphatase and protein-tyrosine phosphatase 1 (PTPMT1, Q8WUK0); Cardiolipin synthase (CRLS1, Q9UJA2); Glycerol-3-phosphate acyltransferase

Genes in the diagram
GPAM

Metabolites
(9Z,11Z)-Octadecadienoyl-CoA; CDP-DG(18:2(9Z,12Z)/18:2(9Z,12Z)); Coenzyme A; Cytidine monophosphate; Cytidine triphosphate; Dihydroxyacetone phosphate; Glycerol 3-phosphate; Hydrogen Ion; NAD; NADH; Palmitoleyl-CoA; PG(16:0/16:0); Phosphate; Pyrophosphate; Water

References
PMID 16678169, PMID 21173190, PMID 22409430, PMID 16460752, PMID 24549054, PMID 7772607, PMID 14702039, PMID 17974005